Histidine metabolism in Escherichia coli P0304816 9
Subsystem of AGORA2 Escherichia coli P0304816 9, a genome-scale metabolic model of Escherichia coli P0304816 9, version 2.01. It holds 12 reactions and 9 genes.

1. ATP phosphoribosyltransferase (ATPPRT), EC 2.4.2.17
   ATP + 5-Phospho-alpha-D-ribose 1-diphosphate -> Diphosphate + 1-(5-Phosphoribosyl)-ATP  (cytosol)
   Genes: 1116185.3.2198_1.peg

2. phosphoribosyl-ATP pyrophosphatase (PRATPP), EC 3.6.1.31
   Water + 1-(5-Phosphoribosyl)-ATP -> proton + Diphosphate + 1-(5-Phosphoribosyl)-AMP  (cytosol)
   Genes: 1116185.3.2205_5_4.peg

3. phosphoribosyl-AMP cyclohydrolase (PRAMPC), EC 3.5.4.19
   Water + 1-(5-Phosphoribosyl)-AMP -> 1-(5-Phosphoribosyl)-5-[(5-phosphoribosylamino)methylideneamino]imidazole-4-carboxamide  (cytosol)
   Genes: 1116185.3.2205_5_4.peg

4. 1-(5-phosphoribosyl)-5-[(5-phosphoribosylamino)methylideneamino)imidazole-4-carboxamide isomerase (PRMICI), EC 5.3.1.16
   1-(5-Phosphoribosyl)-5-[(5-phosphoribosylamino)methylideneamino]imidazole-4-carboxamide <-> 5-[(5-phospho-1-deoxyribulos-1-ylamino)methylideneamino]-1-(5-phosphoribosyl)imidazole-4-carboxamide  (cytosol)
   Genes: 1116185.3.2203_6.peg

5. Imidazole-glycerol-3-phosphate synthase (IG3PS), EC 2.4.2.-
   L-glutamine + 5-[(5-phospho-1-deoxyribulos-1-ylamino)methylideneamino]-1-(5-phosphoribosyl)imidazole-4-carboxamide -> 5-Amino-1-(5-Phospho-D-ribosyl)imidazole-4-carboxamide + D-erythro-1-(Imidazol-4-yl)glycerol 3-phosphate + L-glutamate + proton  (cytosol)
   Genes: 1116185.3.2202_7.peg

6. imidazoleglycerol-phosphate dehydratase (IGPDH), EC 4.2.1.19
   D-erythro-1-(Imidazol-4-yl)glycerol 3-phosphate -> Water + 3-(Imidazol-4-yl)-2-oxopropyl phosphate  (cytosol)
   Genes: 1116185.3.2201_11_8.peg

7. Histidinol-phosphate aminotransferase (EC 2.6.1.9) (HSTPTr)
   2-Oxoglutarate + L-Histidinol phosphate <-> L-glutamate + 3-(Imidazol-4-yl)-2-oxopropyl phosphate  (cytosol)
   Genes: 1116185.3.2200_9.peg

8. histidinol-phosphatase (HISTP), EC 3.1.3.15
   Water + L-Histidinol phosphate -> L-Histidinol + hydrogenphosphate  (cytosol)
   Genes: 1116185.3.2201_11_8.peg

9. histidinol dehydrogenase (HISTD), EC 1.1.1.23
   Water + L-Histidinol + 2 Nicotinamide adenine dinucleotide -> 3 proton + L-histidine + 2 Nicotinamide adenine dinucleotide - reduced  (cytosol)
   Genes: 1116185.3.2199_15.peg

10. L-histidinol:NAD+ oxidoreductase (HISTDOX)
   L-Histidinol + Nicotinamide adenine dinucleotide <-> proton + L-Histidinal + Nicotinamide adenine dinucleotide - reduced  (cytosol)
   Genes: ECP03048169_RS11230

11. L-histidinal:NAD+ oxidoreductase (HISTLOX)
   Water + L-Histidinal + Nicotinamide adenine dinucleotide -> 2 proton + L-histidine + Nicotinamide adenine dinucleotide - reduced  (cytosol)
   Genes: ECP03048169_RS11230

12. iad[c] amidohydrolase (INHINDH), EC 3.5.1.4
   Water + Indole-3-acetamide -> indole-3-acetate + Ammonium  (cytosol)
   Genes: ECP03048169_RS01125